Pyrimidine synthesis in Alloscardovia omnicolens 1036 GVAG 103 587 17548 30 31
Subsystem of AGORA2 Alloscardovia omnicolens 1036 GVAG 103 587 17548 30 31, a genome-scale metabolic model of Alloscardovia omnicolens 1036 GVAG 103 587 17548 30 31, version 2.01. It holds 9 reactions and 17 genes.

1. Carbamoyl-Phosphate Synthase (Glutamine-Hydrolysing) (CBPS), EC 6.3.5.5
   2 ATP + L-glutamine + H2O + Bicarbonate -> 2 ADP + Carbamoyl phosphate + L-glutamate + 2 H+ + phosphate  (cytosol)
   Genes: AC986_RS06455 and AC986_RS06460
   Rhea 18636; KEGG R00575; MetaNetX MNXR96485

2. aspartate carbamoyltransferase (ASPCT), EC 2.1.3.2
   L-aspartate + Carbamoyl phosphate -> N-Carbamoyl-L-aspartate + H+ + phosphate  (cytosol)
   Genes: AC986_RS03275 or AC986_RS03280
   Rhea 20016; KEGG R01397; MetaNetX MNXR96080

3. Dihydroorotase (DHORTS), EC 3.5.2.3
   (S)-dihydroorotate + H2O <-> N-Carbamoyl-L-aspartate + H+  (cytosol)
   Genes: AC986_RS03285
   Rhea 24299; KEGG R01993; MetaNetX MNXR97428

4. CTP Synthase (Glutamine) (CTPS2), EC 6.3.4.2
   ATP + L-glutamine + H2O + UTP -> ADP + CTP + L-glutamate + 2 H+ + phosphate  (cytosol)
   Genes: AC986_RS07350
   Rhea 26429; KEGG R00573; MetaNetX MNXR96945

5. dihydoorotic acid dehydrogenase (quinone8) (DHORD2), EC 1.3.5.2
   (S)-dihydroorotate + Ubiquinone-8 -> Orotate + Ubiquinol-8  (cytosol)
   Genes: (AC986_RS03300 and AC986_RS03295) or (AC986_RS01725 or AC986_RS01715)
   MetaNetX MNXR68704

6. Orotidine-5-phosphate pyrophosphate phosphoribosyltransferase (OROTPT), EC 2.4.2.10
   Orotate + 5-Phospho-alpha-D-ribose 1-diphosphate -> Orotidine 5-phosphate + Diphosphate  (cytosol)
   Genes: AC986_RS03305
   MetaNetX MNXR69599

7. Orotidine-5-Phosphate Decarboxylase (OMPDC), EC 4.1.1.23
   H+ + Orotidine 5-phosphate -> CO2 + UMP  (cytosol)
   Genes: AC986_RS03290
   Rhea 11599; KEGG R00965; MetaNetX MNXR102190

8. dihydroorotic acid (menaquinone-8) (DHORD5), EC 1.3.5.2
   (S)-dihydroorotate + Menaquinone 8 -> Menaquinol 8 + Orotate  (cytosol)
   Genes: (AC986_RS03300 and AC986_RS03295) or (AC986_RS01725 or AC986_RS01715)
   MetaNetX MNXR26702

9. yUMP synthetase (YUMPS), EC 4.2.1.70
   alpha-D-Ribose 5-phosphate + uracil <-> H2O + Pseudouridine 5-phosphate  (cytosol)
   Genes: (AC986_RS04355 and AC986_RS06555) or (AC986_RS00195 and AC986_RS04815 and AC986_RS03495 and unknown genes
   MetaNetX MNXR70083